Cardiolipin Biosynthesis CL(a-13:0/a-13:0/i-12:0/i-18:0)[rac] (SMP0407981)

Organism: Mus musculus
Category: Metabolite Pathway / Metabolic

Description:
Cardiolipin (CL) is an important component of the inner mitochondrial membrane where it constitutes about 20% of the total lipid composition. It is essential for the optimal function of numerous enzymes that are involved in mitochondrial energy metabolism (Wikipedia). Cardiolipin biosynthesis occurs mainly in the mitochondria, but there also exists an alternative synthesis route for CDP-diacylglycerol that takes place in the endoplasmic reticulum. This second route may supplement this pathway. All membrane-localized enzymes are coloured dark green in the image. First, dihydroxyacetone phosphate (or glycerone phosphate) from glycolysis is used by the cytosolic enzyme glycerol-3-phosphate dehydrogenase [NAD(+)] to synthesize sn-glycerol 3-phosphate. Second, the mitochondrial outer membrane enzyme glycerol-3-phosphate acyltransferase esterifies an acyl-group to the sn-1 position of sn-glycerol 3-phosphate to form 1-acyl-sn-glycerol 3-phosphate (lysophosphatidic acid or LPA). Third, the enzyme 1-acyl-sn-glycerol-3-phosphate acyltransferase converts LPA into phosphatidic acid (PA or 1,2-diacyl-sn-glycerol 3-phosphate) by esterifying an acyl-group to the sn-2 position of the glycerol backbone. PA is then transferred to the inner mitochondrial membrane to continue cardiolipin synthesis. Fourth, magnesium-dependent phosphatidate cytidylyltransferase catalyzes the conversion of PA into CDP-diacylglycerol. Fifth, CDP-diacylglycerol--glycerol-3-phosphate 3-phosphatidyltransferase synthesizes phosphatidylglycerophosphate (PGP). Sixth, phosphatidylglycerophosphatase and protein-tyrosine phosphatase dephosphorylates PGP to form phosphatidylglycerol (PG). Last, cardiolipin synthase catalyzes the synthesis of cardiolipin by transferring a phosphatidyl group from a second CDP-diacylglycerol to PG. It requires a divalent metal cation cofactor.

Reactions among these elements:
1. Dihydroxyacetone phosphate + NADH => Glycerol 3-phosphate + NAD; catalyst: Glycerol-3-phosphate dehydrogenase [NAD(+)], cytoplasmic (Gpd1)
2. Anteisotridecanoyl-CoA + Glycerol 3-phosphate => Coenzyme A + LysoPA(a-13:0/0:0); catalyst: Glycerol-3-phosphate acyltransferase
3. LysoPA(a-13:0/0:0) + Anteisotridecanoyl-CoA => PA(a-13:0/a-13:0) + Coenzyme A; catalyst: 1-Acyl-sn-glycerol-3-phosphate acyltransferase epsilon
4. Cytidine triphosphate + PA(a-13:0/a-13:0) => Pyrophosphate + CDP-DG(a-13:0/a-13:0); catalyst: Phosphatidate cytidylyltransferase 2
5. CDP-DG(a-13:0/a-13:0) + Glycerol 3-phosphate => PGP(a-13:0/a-13:0) + Cytidine monophosphate; catalyst: CDP-diacylglycerol--glycerol-3-phosphate 3-phosphatidyltransferase, mitochondrial

Proteins:
Glycerol-3-phosphate dehydrogenase [NAD(+)], cytoplasmic (Gpd1, P13707); Glycerol-3-phosphate dehydrogenase [NAD(+)], cytoplasmic (Gpd1, Q5DTS5); 1-Acyl-sn-glycerol-3-phosphate acyltransferase epsilon (Agpat5, Q9D1E8); 1-acyl-sn-glycerol-3-phosphate acyltransferase epsilon (Agpat5, Q8CGN6); Phosphatidate cytidylyltransferase 2 (Cds2, Q99L43); Phosphatidate cytidylyltransferase 2 (Cds2, Q6NSU1); CDP-diacylglycerol--glycerol-3-phosphate 3-phosphatidyltransferase, mitochondrial (Pgs1, Q8BHF7); CDP-diacylglycerol--glycerol-3-phosphate 3-phosphatidyltransferase, mitochondrial (Pgs1, Q8R4R7); Phosphatidylglycerophosphatase and protein-tyrosine phosphatase 1 (Ptpmt1, Q66GT5); Phosphatidylglycerophosphatase and protein-tyrosine phosphatase 1 (Ptpmt1, Q9D622); Glycerol-3-phosphate acyltransferase; Cardiolipin synthase

Genes in the diagram:
Gpam, Crls1

Metabolites:
Anteisotridecanoyl-CoA; CDP-DG(a-13:0/a-13:0); CDP-DG(i-12:0/i-18:0); Coenzyme A; Cytidine monophosphate; Cytidine triphosphate; Dihydroxyacetone phosphate; Glycerol 3-phosphate; Hydrogen Ion; LysoPA(a-13:0/0:0); NAD; NADH; PA(a-13:0/a-13:0); PG(16:0/16:0); PGP(a-13:0/a-13:0); Phosphate; Pyrophosphate; Water

References:
PMID 3027100, PMID 3755721, PMID 3015943, PMID 1721057, PMID 16682971, PMID 16141072